Pathway: Phenylalanine metabolism - Brevibacterium sp. BDJS002
KEGG pathway breb00360
Organism: Brevibacterium sp. BDJS002 (Prokaryotes > Bacteria > Actinomycetota > Brevibacterium)
Genes are placed on KEGG's reference pathway by orthology. The organism may not use every step.
Only part of this genome's gene assignments is listed here.
Class: Metabolism > Amino acid metabolism

## Reactions
Phenylacetic acid => Phenylacetyl-CoA. ATP + Phenylacetic acid + CoA <=> AMP + Diphosphate + Phenylacetyl-CoA (R02539, EC 6.2.1.30). Catalysed by phenylacetate-CoA ligase: paaF (PGC08_00745).
Phenylacetyl-CoA => 2-(1,2-Epoxy-1,2-dihydrophenyl)acetyl-CoA. Phenylacetyl-CoA + Oxygen + NADPH + H+ <=> 2-(1,2-Epoxy-1,2-dihydrophenyl)acetyl-CoA + H2O + NADP+ (R09838, EC 1.14.13.149). Catalysed by ring-1,2-phenylacetyl-CoA epoxidase subunit PaaA: paaA (PGC08_00755); ring-1,2-phenylacetyl-CoA epoxidase subunit PaaB: paaB (PGC08_00760); ring-1,2-phenylacetyl-CoA epoxidase subunit PaaC: paaC (PGC08_00765); ring-1,2-phenylacetyl-CoA epoxidase subunit PaaD: paaJ (PGC08_00770); ring-1,2-phenylacetyl-CoA epoxidase subunit PaaE: paaK (PGC08_00775).
2-Oxepin-2(3H)-ylideneacetyl-CoA => 3-Oxo-5,6-dehydrosuberyl-CoA semialdehyde. 2-Oxepin-2(3H)-ylideneacetyl-CoA + H2O <=> 3-Oxo-5,6-dehydrosuberyl-CoA semialdehyde (R09836, EC 3.3.2.12). Catalysed by oxepin-CoA hydrolase / 3-oxo-5,6-dehydrosuberyl-CoA semialdehyde dehydrogenase: paaZ (PGC08_00700).
3-Oxo-5,6-dehydrosuberyl-CoA semialdehyde => 3-Oxo-5,6-dehydrosuberyl-CoA. 3-Oxo-5,6-dehydrosuberyl-CoA semialdehyde + NADP+ + H2O <=> 3-Oxo-5,6-dehydrosuberyl-CoA + NADPH + H+ (R09820, EC 1.2.1.91). Catalysed by oxepin-CoA hydrolase / 3-oxo-5,6-dehydrosuberyl-CoA semialdehyde dehydrogenase: paaZ.
Phenylacetyl-CoA => Phenylacetic acid. Phenylacetyl-CoA + H2O <=> Phenylacetic acid + CoA (R09840, EC 3.1.2.-). Catalysed by acyl-CoA thioesterase: paaI (PGC08_00750).
2-Phenylacetamide => Phenylacetic acid. 2-Phenylacetamide + H2O <=> Phenylacetic acid + Ammonia (R02540, EC 3.5.1.4). Catalysed by amidase: PGC08_18685.
L-Phenylalanine => 2-Phenylacetamide. L-Phenylalanine + Oxygen <=> 2-Phenylacetamide + CO2 (R00698, EC 1.11.1.21). Catalysed by catalase-peroxidase: katG (PGC08_06245).
